Flagellar assembly - Erythrobacter sp. SDW2
KEGG pathway erys02040
Organism: Erythrobacter sp. SDW2 (Prokaryotes > Bacteria > Alphaproteobacteria > Erythrobacter)
Projected from a reference pathway through KEGG orthologs, so not all of it need apply to this organism.
Only part of this genome's gene assignments is listed here.
Class: Cellular Processes > Cell motility

Genes:
- rpoD (LY632_09090): RNA polymerase primary sigma factor [K03086]
- rpoN (LY632_01430): RNA polymerase sigma-54 factor [K03092]
